One subsystem of 1260.11 (emmamglass/ProbioticsAndWomensHealth), a genome-scale metabolic model of Finegoldia magna: 4 reactions and 8 genes.
The model file names no subsystems; reactions are grouped by the subsystem or pathway that their identifiers have in BiGG, VMH, KEGG or MetaCyc, so a group may be only a fragment of its pathway.
Gene identifiers with a prefix, such as apr:Apre_0330, appear to be sequence matches in KEGG and can belong to other species.

1. ATP:1,2-diacylglycerol 3-phosphotransferase, EC 2.7.1.107
   1,2-Diacyl-sn-glycerol + ATP <-> 1,2-diacyl-sn-glycerol 3-phosphate + ADP + H+  (cytosol)
   Genes: apr:Apre_0330 or fma:FMG_1022 or vhl:BME96_02270 or fma:FMG_0734 or ped:ING2D1G_1292

2. D-Glyceraldehyde:Nad+ Oxidoreductase, EC 1.2.1.3
   H2O + NAD + D-Glyceraldehyde -> NADH + 2 H+ + Glycerate  (cytosol)
   Genes: fma:FMG_1327

3. Monoacylglycerol Acylhydrolase, EC 3.1.1.23, 3.1.1.79
   Glyceride + H2O <-> Carboxylic acid + H+ + Glycerol  (cytosol)
   Genes: ddh:Desde_0378

4. Glycerol:Nad+ 2-Oxidoreductase, EC 1.1.1.6
   Glycerol + NAD <-> NADH + H+ + Glycerone  (cytosol)
   Genes: ctyk:CTK_C22320

Subsystem: Glycerolipid metabolism